Reactions with no subsystem in Edwardsiella anguillarum ET080813
Subsystem of EMBL GEMs Edwardsiella anguillarum ET080813, a genome-scale metabolic model of Edwardsiella anguillarum ET080813. It holds 10 reactions and 15 genes.

reaction | equation | compartment | EC | gene rule | PMID
Flavodoxin reductase (NADPH) | H+ + NADPH + Flavodoxin (oxidized) - obsolete => NADP+ + Flavodoxin (reduced) - obsolete | cytosol | 1.19.1.1, 1.19.1. | (ETEE_RS09645 [WP_012847246_1] and bcsZ [WP_034164012_1]) or (bcsZ [WP_034164012_1] and ygfZ [WP_034164692_1]) or (fpr [WP_034164057_1] and fldA [WP_034164192_1]) or (fpr [WP_034164057_1] and fldB [WP_034164689_1]) | -
Glutaredoxin reductase | Glutaredoxin (oxidized) + 2 Reduced glutathione => Glutaredoxin (reduced) + Oxidized glutathione | cytosol | 1.8.4.2 | ETEE_RS01015 [WP_012849071_1] or ETEE_RS16810 [WP_015461457_1] or grxC [WP_034164071_1] | -
SCYSSL | 2 Reduced glutathione + S-Sulfo-L-cysteine <=> L-Cysteine + Oxidized glutathione + H+ + Sulfite | cytosol | - | - | -
Biomass reaction | 0.000215957 10-Formyltetrahydrofolate + 0.497466 L-Alanine + 0.000215957 S-Adenosyl-L-methionine + 0.286451 L-Arginine + 0.233442 L-Asparagine + 0.233442 L-Aspartate + 52.4155 ATP + 0.00504062 Calcium + 0.00504062 Chloride + 0.000557809 CoA + 9.68419e-05 Co2+ + 0.129292 CTP + 0.000686609 Cu2+ + 0.0886878 L-Cysteine + 0.0253397 DATP + 0.0261638 DCTP + 0.0261638 DGTP + 0.0253397 DTTP + 0.000215957 FAD + 0.00650293 Fe2+ + 0.00756142 Fe3+ + 0.254849 L-Glutamine + 0.254849 L-Glutamate + 0.59329 Glycine + 0.208303 GTP + 47.0666 H2O + 0.0917461 L-Histidine + 0.281354 L-Isoleucine + 0.189029 Potassium + 0.436303 L-Leucine + 0.332324 L-Lysine + 0.148832 L-Methionine + 0.00840103 Magnesium + 0.000215957 5,10-Methylenetetrahydrofolate + 0.000669178 Mn2+ + 9.68419e-05 Menaquinol 8 + 0.00177318 NAD+ + 0.000432883 NADP+ + 0.179414 L-Phenylalanine + 0.214074 L-Proline + 0.000215957 Pyridoxal 5'-phosphate + 0.000215957 Riboflavin + 0.208977 L-Serine + 0.004201 Sulfate + 0.000215957 5,6,7,8-Tetrahydrofolate + 0.000215957 Thiamine diphosphate + 0.245675 L-Threonine + 0.0550478 L-Tryptophan + 0.133541 L-Tyrosine + 0.0968419 Undecaprenyl-diphospho-N-acetylmuramoyl-(N-acetylglucosamine)-L-ala-D-glu-meso-2,6-diaminopimeloyl-D-ala-D-ala + 0.139553 UTP + 0.409798 L-Valine + 0.000330231 Zinc => 52.2462 ADP + 52.2462 H+ + 52.242 Phosphate + 0.749462 Diphosphate | cytosol | - | - | -
Sulfite reductase (ferredoxin dependent) | 8 H+ + Sulfite + 3 Ferredoxin (reduced form 4:2) => 3 H2O + Hydrogen sulfide + 3 Ferredoxin (oxidized form 4:2) | cytosol | - | asrA [WP_034163412_1] and asrB [WP_034163413_1] | -
Oxygen Independent coproporphyrinogen-III oxidase | 2 S-Adenosyl-L-methionine + Coproporphyrinogen III + 2 NADPH + 2 Ferredoxin (oxidized form 4:2) => 2 CO2 + 2 5'-Deoxyadenosine + 2 H+ + 2 L-Methionine + 2 NADP+ + Protoporphyrinogen IX + 2 Ferredoxin (reduced form 4:2) | cytosol | - | hutW [WP_034163379_1] | -
HOPNTAL3 | 4-Hydroxy-2-oxopentanoate => Acetaldehyde + Pyruvate | cytosol | 4.1.3.39 | - | -
L-alanine dehydrogenase | H+ + NADH + Ammonium + Pyruvate => L-Alanine + H2O + NAD+ | cytosol | 1.4.1.1 | ald [WP_034164175_1] | -
Acetohydroxy acid isomeroreductase | (S)-2-Acetolactate + H+ + NADPH => (R)-2,3-Dihydroxy-3-methylbutanoate + NADP+ | cytosol | 1.1.1.86 | ilvC [WP_034164520_1] | -
Phosphonate hydrogenase (periplasm) | H2O + Phosphonate => H2 + Phosphate | periplasm | - | phoA [WP_034164650_1] | -

Genes: ald, hutW, ETEE_RS09645, bcsZ, ygfZ, fpr, fldA, fldB, ETEE_RS01015, ETEE_RS16810, grxC, ilvC, phoA, asrA, asrB